One subsystem of gapseq_com (YunliEricHsieh/IMIC), a genome-scale metabolic model of an organism or community that the file does not name: 6 reactions and 18 genes.
The model file names no subsystems; reactions are grouped by the subsystem or pathway that their identifiers have in BiGG, VMH, KEGG or MetaCyc, so a group may be only a fragment of its pathway.

- UDP-glucose-c0 → UDP-galactose-c0 in the c 8. UDP-glucose 4-epimerase, encoded by HLX50_23620.
- UDP-galactose-c0 → UDP-glucose-c0 in the c 8. UDP-glucose 4-epimerase, encoded by HLX50_01105 or HLX50_07105 or HLX50_07185 or HLX50_07970 or HLX50_19530 or HLX50_20155 or HLX50_22685 or HLX50_23205.
- UDP-N-acetylglucosamine-c0 → UDP-N-acetyl-D-galactosamine-c0 in the c 8. UDP-N-acetyl-D-glucosamine 4-epimerase, encoded by HLX50_07980 or HLX50_20130.
- UDP-N-acetyl-D-galactosamine-c0 → UDP-N-acetylglucosamine-c0 in the c 8. UDP-N-acetyl-D-glucosamine 4-epimerase, encoded by HLX50_05355 or HLX50_09775 or HLX50_10420 or HLX50_18945 or HLX50_19225.
- dTDPglucose-c0 → dTDP-galactose-c0 in the c 8. dTDPglucose 4-epimerase, encoded by HLX50_18905.
- dTDP-galactose-c0 → dTDPglucose-c0 in the c 8. dTDPglucose 4-epimerase, encoded by HLX50_11865.

Subsystem: UDP-alpha-D-galactose biosynthesis